Pathway: Carbon fixation in photosynthetic organisms - Ralstonia solanacearum CMR15
KEGG pathway rsm00710
Organism: Ralstonia solanacearum CMR15 (Prokaryotes > Bacteria > Betaproteobacteria > Ralstonia)
Genes are placed on KEGG's reference pathway by orthology. The organism may not use every step.
Class: Metabolism > Energy metabolism

CAM (Crassulacean acid metabolism), dark (module M00168, complete in this genome)
Step 1: Phosphoenolpyruvate + CO2 => Oxaloacetate. Orthophosphate + Oxaloacetate <=> H2O + Phosphoenolpyruvate + CO2 (R00345, EC 4.1.1.31). Catalysed by phosphoenolpyruvate carboxylase: ppc (CMR15_11019).
Step 2: Oxaloacetate => (S)-Malate. (S)-Malate + NAD+ <=> Oxaloacetate + NADH + H+ (R00342, EC 1.1.1.37). Catalysed by malate dehydrogenase: mdh (CMR15_11376).

Reductive pentose phosphate cycle (Calvin cycle) (module M00165, partly present)
Step 1: CO2 + D-Ribulose 1,5-bisphosphate => 3-Phospho-D-glycerate. Reaction R00024. No gene is listed for this step.
Step 2: 3-Phospho-D-glycerate => 3-Phospho-D-glyceroyl phosphate. ATP + 3-Phospho-D-glycerate <=> ADP + 3-Phospho-D-glyceroyl phosphate (R01512, EC 2.7.2.3). Catalysed by phosphoglycerate kinase: pgk (CMR15_30324).
Step 3: 3-Phospho-D-glyceroyl phosphate => D-Glyceraldehyde 3-phosphate. D-Glyceraldehyde 3-phosphate + Orthophosphate + NAD+ <=> 3-Phospho-D-glyceroyl phosphate + NADH + H+ (R01061, EC 1.2.1.12). Catalysed by glyceraldehyde 3-phosphate dehydrogenase (phosphorylating): gapA (CMR15_10664).
Step 4: D-Glyceraldehyde 3-phosphate <=> Glycerone phosphate (R01015, EC 5.3.1.1). Catalysed by triosephosphate isomerase (TIM): tpiA (CMR15_11312).
Step 5: D-Glyceraldehyde 3-phosphate + Glycerone phosphate => D-Fructose 1,6-bisphosphate. D-Fructose 1,6-bisphosphate <=> Glycerone phosphate + D-Glyceraldehyde 3-phosphate (R01068, EC 4.1.2.13). Catalysed by fructose-bisphosphate aldolase, class II: fbaA (CMR15_30322).
Step 6: D-Fructose 1,6-bisphosphate => D-Fructose 6-phosphate. D-Fructose 1,6-bisphosphate + H2O <=> D-Fructose 6-phosphate + Orthophosphate (R00762, EC 3.1.3.11). Catalysed by fructose-1,6-bisphosphatase I: fbp (CMR15_11238).
Step 7: D-Fructose 6-phosphate + D-Glyceraldehyde 3-phosphate <=> D-Erythrose 4-phosphate + D-Xylulose 5-phosphate (R01067, EC 2.2.1.1). Catalysed by transketolase: tktA (CMR15_10663).
Step 8: D-Erythrose 4-phosphate + Glycerone phosphate => Sedoheptulose 1,7-bisphosphate. Sedoheptulose 1,7-bisphosphate <=> Glycerone phosphate + D-Erythrose 4-phosphate (R01829, EC 4.1.2.13). Catalysed by fructose-bisphosphate aldolase, class II: fbaA.
Step 9: From the product of step 7: D-Erythrose 4-phosphate + D-Fructose 6-phosphate => Sedoheptulose 7-phosphate + D-Glyceraldehyde 3-phosphate. Sedoheptulose 7-phosphate + D-Glyceraldehyde 3-phosphate <=> D-Erythrose 4-phosphate + D-Fructose 6-phosphate (R08575, EC 2.2.1.2). Catalysed by transaldolase: tal (CMR15_20436).
Step 10: From the product of step 8: Sedoheptulose 1,7-bisphosphate => Sedoheptulose 7-phosphate. Reaction R01845. No gene is listed for this step.
Step 11: Sedoheptulose 7-phosphate + D-Glyceraldehyde 3-phosphate <=> D-Ribose 5-phosphate + D-Xylulose 5-phosphate (R01641, EC 2.2.1.1). Catalysed by transketolase: tktA.
Step 12: D-Ribose 5-phosphate <=> D-Ribulose 5-phosphate (R01056, EC 5.3.1.6). Catalysed by ribose 5-phosphate isomerase A: rpiA (CMR15_20437).
Step 13: From the product of step 11: D-Xylulose 5-phosphate => D-Ribulose 5-phosphate. D-Ribulose 5-phosphate <=> D-Xylulose 5-phosphate (R01529, EC 5.1.3.1). Catalysed by ribulose-phosphate 3-epimerase: rpe (CMR15_10535).
Step 14: D-Ribulose 5-phosphate => D-Ribulose 1,5-bisphosphate. Reaction R01523. No gene is listed for this step.

Further reactions
- (S)-Malate <=> Pyruvate + CO2. (S)-Malate + NADP+ <=> Pyruvate + CO2 + NADPH + H+ (R00216, EC 1.1.1.40). Catalysed by malate dehydrogenase (oxaloacetate-decarboxylating)(NADP+): maeB (CMR15_10649), maeB (CMR15_11242).

Modules complete in this genome
- CAM (Crassulacean acid metabolism), dark (M00168)
